output_orthofinder_from_HS (PaulineGHG/aucomana): pentose phosphate pathway (oxidative branch) I
Organism: an organism or community that the file does not name
3 reactions and 4 genes.

1. glucose-6-phosphate 1-dehydrogenase
   D-glucopyranose 6-phosphate + NADP+ => 6-phospho D-glucono-1,5-lactone + NADPH + H+  (cytosol)
   Genes: LF82_3733

2. 6-phosphogluconolactonase
   6-phospho D-glucono-1,5-lactone + H2O => H+ + D-gluconate 6-phosphate  (cytosol)
   Genes: (LF82_3382) or (LF82_1631)

3. 6-phosphogluconate dehydrogenase, decarboxylating
   D-gluconate 6-phosphate + NADP+ => D-ribulose 5-phosphate + CO2 + NADPH  (cytosol)
   Genes: LF82_0905

Genes: LF82_3382, LF82_1631, LF82_3733, LF82_0905